One subsystem of Path2Models BMID000000140453, a genome-scale metabolic model of Methanosarcina mazei (strain ATCC BAA-159 / DSM 3647 / Goe1 / Go1 / JCM 11833 / OCM 88): 3 reactions and 9 genes.
The model assigns no subsystems; reactions are grouped by the KEGG pathway of their KEGG reaction, so a group may be only a fragment of its pathway. Arrows are two-way because the pipeline did not curate directions.

1. R05657, EC 2.1.1.-
   1-phenanthrol + CH3-R ⇌ L-argininium(1+) + 1-methoxyphenanthrene  (intracellular)
   Genes: MM_RS00070 or MM_RS03445 or MM_RS06605 or MM_RS07675 or MM_RS08515 or MM_RS08655 or MM_RS10110 or MM_RS12165 or MM_RS13320

2. R09180, EC 2.1.1.-
   CH3-R + 1-Hydroxy-6-methoxypyrene ⇌ 1,6-Dimethoxypyrene + L-argininium(1+)  (intracellular)
   Genes: MM_RS00070 or MM_RS03445 or MM_RS06605 or MM_RS07675 or MM_RS08515 or MM_RS08655 or MM_RS10110 or MM_RS12165 or MM_RS13320

3. R09177, EC 2.1.1.-
   H(+) + S-adenosyl-L-homocysteine + 1-Methoxypyrene ⇌ S-adenosyl-L-methionine + 1-Hydroxypyrene  (intracellular)
   Genes: MM_RS00070 or MM_RS03445 or MM_RS06605 or MM_RS07675 or MM_RS08515 or MM_RS08655 or MM_RS10110 or MM_RS12165 or MM_RS13320

Genes: MM_RS00070, MM_RS03445, MM_RS06605, MM_RS07675, MM_RS08515, MM_RS08655, MM_RS10110, MM_RS12165, MM_RS13320

Subsystem: Polycyclic aromatic hydrocarbon degradation